map01230 in an organism or community that the file does not name
Subsystem of Methanothermobacter_A_sp_ (MetabioinfomicsLab/Sanguineti_2025_code), a genome-scale metabolic model of an organism or community that the file does not name. It holds 91 reactions and 44 genes.

reaction | equation | compartment | EC | gene rule | PMID
acetyl-CoA:2-oxoglutarate C-acetyltransferase (thioester-hydrolysing, carboxymethyl forming) | H+ + CoA + Homocitrate ⇌ H2O + Acetyl-CoA + 2-Oxoglutarate | cytosol | 2.3.3.14, 4.1.3.21 | - | -
Acetyl-CoA:L-glutamate N-acetyltransferase | Acetyl-CoA + L-Glutamate → H+ + CoA + N-Acetyl-L-glutamate | cytosol | 2.3.1.1 | - | -
ATP:N-acetyl-L-glutamate 5-phosphotransferase | ATP + N-Acetyl-L-glutamate ⇌ ADP + n-acetylglutamyl-phosphate | cytosol | 2.7.2.8 | mca_mca_bin_63425_contig_140940_195_1052 | -
N-acetyl-L-glutamate-5-semialdehyde:NADP+ 5-oxidoreductase (phosphrylating) | Phosphate + NADP + 2-Acetamido-5-oxopentanoate ⇌ H+ + NADPH + n-acetylglutamyl-phosphate | cytosol | 1.2.1.38 | mca_mca_bin_63425_contig_173285_616_1623 | -
acetyl-CoA:3-methyl-2-oxobutanoate C-acetyltransferase (thioester-hydrolysing, carboxymethyl-forming) | H2O + Acetyl-CoA + 3-Methyl-2-oxobutanoate → H+ + CoA + 2-Isopropylmalate | cytosol | 2.3.3.13, 4.1.3.12 | mca_mca_bin_63425_contig_42065_1510_380 or mca_mca_bin_63425_contig_66953_671_2143 | -
L-Aspartate:2-oxoglutarate aminotransferase | 2-Oxoglutarate + L-Aspartate ⇌ Oxaloacetate + L-Glutamate | cytosol | 2.6.1.1 | mca_mca_bin_63425_contig_180027_48_1082 | -
L-Glutamate:ammonia ligase (ADP-forming) | ATP + NH3 + L-Glutamate → H+ + ADP + Phosphate + L-Glutamine | cytosol | 6.3.1.2 | mca_mca_bin_63425_contig_164218_1091_2416 | -
Chorismate pyruvate-lyase (amino-accepting) | L-Glutamine + Chorismate → Pyruvate + H+ + L-Glutamate + Anthranilate | cytosol | 4.1.3.27 | mca_mca_bin_63425_contig_40911_1235_2560 | -
pyruvate:pyruvate acetaldehydetransferase (decarboxylating) | 2 Pyruvate + H+ → CO2 + ALCTT | cytosol | 2.2.1.6, 4.1.3.18 | mca_mca_bin_63425_contig_133388_1991_420 or mca_mca_bin_63425_contig_167499_1634_54 | -
2-Acetolactate pyruvate-lyase (carboxylating) | ALCTT + TPP ⇌ Pyruvate + 2-Hydroxyethyl-ThPP | cytosol | 2.2.1.6, 4.1.3.18 | mca_mca_bin_63425_contig_133388_1991_420 or mca_mca_bin_63425_contig_167499_1634_54 | -
pyruvate:thiamin diphosphate acetaldehydetransferase (decarboxylating) | Pyruvate + H+ + TPP → CO2 + 2-Hydroxyethyl-ThPP | cytosol | 2.2.1.6, 4.1.3.18 | mca_mca_bin_63425_contig_133388_1991_420 or mca_mca_bin_63425_contig_167499_1634_54 | -
(S)-2-Aceto-2-hydroxybutanoate pyruvate-lyase (carboxylating) | 2-Hydroxyethyl-ThPP + 2-Oxobutyrate ⇌ TPP + 2-Aceto-2-hydroxybutanoate | cytosol | 2.2.1.6, 4.1.3.18 | mca_mca_bin_63425_contig_133388_1991_420 or mca_mca_bin_63425_contig_167499_1634_54 | -
(S)-2-Acetolactate pyruvate-lyase (carboxylating) | TPP + (2S)-2-hydroxy-2-methyl-3-oxobutanoate ⇌ Pyruvate + 2-Hydroxyethyl-ThPP | cytosol | 2.2.1.6, 4.1.3.18 | mca_mca_bin_63425_contig_133388_1991_420 or mca_mca_bin_63425_contig_167499_1634_54 | -
Pyruvate:carbon-dioxide ligase (ADP-forming) | Pyruvate + ATP + H2CO3 → H+ + ADP + Phosphate + Oxaloacetate | cytosol | 6.4.1.1 | mca_mca_bin_63425_contig_136172_4913_3591 and mca_mca_bin_63425_contig_92596_1_1467 | -
L-arogenate:2-oxoglutarate aminotransferase | Oxaloacetate + Pretyrosine ⇌ L-Aspartate + Prephenate | cytosol | 2.6.1.57 | mca_mca_bin_63425_contig_11474_1425_334 or mca_mca_bin_63425_contig_180027_3_1082 | -
L-Citrulline:L-aspartate ligase (AMP-forming) | ATP + L-Aspartate + Citrulline → 2 H+ + PPi + AMP + L-Argininosuccinate | cytosol | 6.3.4.5 | mca_mca_bin_63425_contig_118827_6793_5657 | -
2-(Nomega-L-arginino)succinate arginine-lyase (fumarate-forming) | L-Argininosuccinate ⇌ Fumarate + L-Arginine | cytosol | 4.3.2.1 | mca_mca_bin_63425_contig_108307_3220_1853 | -
prephenate hydro-lyase (decarboxylating; phenylpyruvate-forming) | H+ + Prephenate → CO2 + H2O + Phenylpyruvate | cytosol | 4.2.1.51 | mca_mca_bin_63425_contig_29678_3833_4636 | -
L-Phenylalanine:2-oxoglutarate aminotransferase | 2-Oxoglutarate + L-Phenylalanine ⇌ L-Glutamate + Phenylpyruvate | cytosol | 2.6.1.1 | mca_mca_bin_63425_contig_11474_1425_334 or mca_mca_bin_63425_contig_180027_48_1082 | -
L-Tyrosine:2-oxoglutarate aminotransferase | 2-Oxoglutarate + L-Tyrosine ⇌ L-Glutamate + p-hydroxyphenylpyruvate | cytosol | 2.6.1.1 | mca_mca_bin_63425_contig_11474_1425_334 or mca_mca_bin_63425_contig_180027_48_1082 | -
L-Cysteine:2-oxoglutarate aminotransferase | 2-Oxoglutarate + L-Cysteine ⇌ L-Glutamate + Mercaptopyruvate | cytosol | 2.6.1.1 | mca_mca_bin_63425_contig_180027_48_1082 | -
L-Leucine:2-oxoglutarate aminotransferase | 2-Oxoglutarate + L-Leucine ⇌ L-Glutamate + 4MOP | cytosol | 2.6.1.42 | mca_mca_bin_63425_contig_29485_2178_1285 or mca_mca_bin_63425_contig_86160_1306_2970 | -
L-Valine:2-oxoglutarate aminotransferase | 2-Oxoglutarate + L-Valine ⇌ L-Glutamate + 3-Methyl-2-oxobutanoate | cytosol | 2.6.1.42 | mca_mca_bin_63425_contig_29485_2178_1285 or mca_mca_bin_63425_contig_86160_1306_2970 | -
L-Isoleucine:2-oxoglutarate aminotransferase | 2-Oxoglutarate + L-Isoleucine ⇌ L-Glutamate + 3MOP | cytosol | 2.6.1.42 | mca_mca_bin_63425_contig_29485_2178_1285 or mca_mca_bin_63425_contig_86160_1306_2970 | -
N2-Acetyl-L-ornithine:L-glutamate N-acetyltransferase | L-Glutamate + N-Acetylornithine → N-Acetyl-L-glutamate + Ornithine | cytosol | 2.3.1.35 | mca_mca_bin_63425_contig_8954_996_52 | -
N2-Acetyl-L-ornithine amidohydrolase | H2O + N-Acetylornithine ⇌ Acetate + Ornithine | cytosol | 3.5.1.16 | - | -
N-acetyl-L-citrulline amidohydrolase | H2O + N-Acetyl-L-citrulline ⇌ Acetate + Citrulline | cytosol | 3.5.1.16 | - | -
Carbamoyl-phosphate:L-ornithine carbamoyltransferase | Carbamoylphosphate + Ornithine ⇌ H+ + Phosphate + Citrulline | cytosol | 2.1.3.3 | - | -
L-Cysteate:2-oxoglutarate aminotransferase | 2-Oxoglutarate + L-Cysteate ⇌ L-Glutamate + 3-Sulfopyruvate | cytosol | 2.6.1.1 | mca_mca_bin_63425_contig_180027_48_1082 | -
3-Sulfino-L-alanine:2-oxoglutarate aminotransferase | 2-Oxoglutarate + 3-Sulfinoalanine ⇌ L-Glutamate + 3-Sulfinopyruvate | cytosol | 2.6.1.1 | mca_mca_bin_63425_contig_180027_48_1082 | -
5-Amino-2-oxopentanoate:2-oxoglutarate aminotransferase | 2-Oxoglutarate + L-histidinol-phosphate ⇌ L-Glutamate + imidazole acetol-phosphate | cytosol | 2.6.1.9 | mca_mca_bin_63425_contig_11474_1416_334 | -
3-Phosphoserine:2-oxoglutarate aminotransferase | 2-Oxoglutarate + phosphoserine ⇌ L-Glutamate + 3-Phosphonooxypyruvate | cytosol | 2.6.1.52 | mca_mca_bin_63425_contig_181149_1188_82 | -
N-Succinyl-L-2,6-diaminoheptanedioate:2-oxoglutarate amino-transferase | 2-Oxoglutarate + N-Succinyl-L-2,6-diaminopimelate ⇌ L-Glutamate + N-Succinyl-L-2-amino-6-oxopimelate | cytosol | 2.6.1.17 | mca_mca_bin_63425_contig_125813_1361_2371 | -
O-Phospho-4-hydroxy-L-threonine:2-oxoglutarate aminotransferase | 2-Oxoglutarate + 4-(Phosphonooxy)-threonine ⇌ L-Glutamate + 2-Oxo-3-hydroxy-4-phosphobutanoate | cytosol | 2.6.1.52 | mca_mca_bin_63425_contig_181149_1188_82 | -
L-arogenate:2-oxoglutarate aminotransferase | 2-Oxoglutarate + Pretyrosine ⇌ L-Glutamate + Prephenate | cytosol | 2.6.1.79 | mca_mca_bin_63425_contig_180027_48_1085 | -
2-keto-4-methylthiobutyrate transamination | L-Glutamate + 4-methylthio 2-oxobutyrate ⇌ L-Methionine + 2-Oxoglutarate | cytosol | 2.6.1.57 | mca_mca_bin_63425_contig_11474_1425_334 or mca_mca_bin_63425_contig_180027_3_1082 | -
LL-2,6-diaminoheptanedioate:2-oxoglutarate aminotransferase | 2-Oxoglutarate + LL-2,6-Diaminopimelate → H+ + H2O + L-Glutamate + tetrahydrodipicolinate | cytosol | 2.6.1.83 | mca_mca_bin_63425_contig_125813_1361_2371 or mca_mca_bin_63425_contig_180027_48_1082 | -
L-erythro-4-Hydroxyglutamate:2-oxoglutarate aminotransferase | 2-Oxoglutarate + (2S,4R)-2-amino-4-hydroxypentanedioate ⇌ L-Glutamate + (2R)-2-hydroxy-4-oxopentanedioate | cytosol | 2.6.1.1 | mca_mca_bin_63425_contig_180027_48_1082 | -
ATP:L-methionine S-adenosyltransferase | H2O + ATP + L-Methionine → H+ + Phosphate + PPi + S-Adenosyl-L-methionine | cytosol | 2.5.1.6, 2.4.2.13 | mca_mca_bin_63425_contig_130548_426_1610 | -
L-Aspartate-4-semialdehyde hydro-lyase (adding pyruvate and cyclizing) | Pyruvate + L-Aspartate4-semialdehyde → H+ + H2O + (2S,4S)-4-Hydroxy-2,3,4,5-tetrahydrodipicolinate | cytosol | 4.2.1.52, 4.3.3.7 | mca_mca_bin_63425_contig_160327_560_1816 | -
pyruvate:2-oxobutanoate acetaldehydetransferase (decarboxylating) | Pyruvate + H+ + 2-Oxobutyrate → CO2 + 2-Aceto-2-hydroxybutanoate | cytosol | 2.2.1.6, 4.1.3.18 | mca_mca_bin_63425_contig_133388_1991_420 or mca_mca_bin_63425_contig_167499_1634_54 | -
(S)-2-Aceto-2-hydroxybutanoate:NADP+ oxidoreductase (isomerizing) | 2-Aceto-2-hydroxybutanoate ⇌ (R)-3-Hydroxy-3-methyl-2-oxopentanoate | cytosol | 1.1.1.86, 1.1.1.89 | mca_mca_bin_63425_contig_24550_1940_1026 | -
(R)-2,3-Dihydroxy-3-methylpentanoate:NADP+ oxidoreductase (isomerizing) | NADP + 2,3-Dihydroxy-3-methylvalerate ⇌ H+ + NADPH + (R)-3-Hydroxy-3-methyl-2-oxopentanoate | cytosol | 1.1.1.86, 1.1.1.89 | mca_mca_bin_63425_contig_24550_1940_1026 | -
ketol-acid reductoisomerase (2-Acetolactate) | H+ + NADPH + 2-Aceto-2-hydroxybutanoate ⇌ NADP + 2,3-Dihydroxy-3-methylvalerate | cytosol | 1.1.1.86, 1.1.1.89 | mca_mca_bin_63425_contig_24550_1940_1026 | -
(R)-2,3-Dihydroxy-3-methylpentanoate hydro-lyase | 2,3-Dihydroxy-3-methylvalerate → H2O + 3MOP | cytosol | 4.2.1.9 | mca_mca_bin_63425_contig_142037_5189_3591 | -
dihydroxy-acid dehydratase (2,3-dihydroxy-3-methylpentanoate) | 2,3-Dihydroxy-3-methylvalerate → H2O + (R)-2-Oxo-3-methylpentanoate | cytosol | 4.2.1.9 | mca_mca_bin_63425_contig_142037_5189_3591 | -
pyruvate:pyruvate acetaldehydetransferase (decarboxylating) | 2 Pyruvate + H+ → CO2 + (2S)-2-hydroxy-2-methyl-3-oxobutanoate | cytosol | 2.2.1.6, 4.1.3.18 | mca_mca_bin_63425_contig_133388_1991_420 or mca_mca_bin_63425_contig_167499_1634_54 | -
(R)-2,3-Dihydroxy-3-methylbutanoate:NADP+ oxidoreductase (isomerizing) | NADP + (2R)-2,3-dihydroxy-3-methylbutanoate ⇌ H+ + NADPH + (2S)-2-hydroxy-2-methyl-3-oxobutanoate | cytosol | 1.1.1.86, 1.1.1.89 | mca_mca_bin_63425_contig_24550_1940_1026 | -
(S)-2-Acetolactate methylmutase | (2S)-2-hydroxy-2-methyl-3-oxobutanoate ⇌ 2-Oxo-3-hydroxyisovalerate | cytosol | 1.1.1.86, 1.1.1.89 | mca_mca_bin_63425_contig_24550_1940_1026 | -
(R)-2,3-Dihydroxy-3-methylbutanoate:NADP+ oxidoreductase (isomerizing) | NADP + 2,3-Dihydroxy-isovalerate ⇌ H+ + NADPH + 2-Oxo-3-hydroxyisovalerate | cytosol | 1.1.1.86, 1.1.1.89 | mca_mca_bin_63425_contig_24550_1940_1026 | -
2,3-Dihydroxy-3-methylbutanoate:NADP+ oxidoreductase (isomerizing) | ALCTT + H+ + NADPH → NADP + 2,3-Dihydroxy-isovalerate | cytosol | 1.1.1.86, 1.1.1.89 | mca_mca_bin_63425_contig_24550_1940_1026 | -
2,3-Dihydroxy-3-methylbutanoate hydro-lyase | 2,3-Dihydroxy-isovalerate → H2O + 3-Methyl-2-oxobutanoate | cytosol | 4.2.1.9 | mca_mca_bin_63425_contig_142037_5189_3591 | -
N-(5-Phospho-D-ribosyl)anthranilate:pyrophosphate phosphoribosyl-transferase | Anthranilate + PRPP → H+ + PPi + N-5-phosphoribosyl-anthranilate | cytosol | 2.4.2.18 | mca_mca_bin_63425_contig_166125_234_1280 | -
meso-2,6-diaminoheptanedioate carboxy-lyase (L-lysine-forming) | H+ + meso-2,6-Diaminopimelate → CO2 + L-Lysine | cytosol | 4.1.1.20 | mca_mca_bin_63425_contig_160327_560_1816 | -
2-phospho-D-glycerate hydro-lyase (phosphoenolpyruvate-forming) | 2-Phospho-D-glycerate ⇌ H2O + Phosphoenolpyruvate | cytosol | 4.2.1.11 | mca_mca_bin_63425_contig_30677_1913_696 | -
L-arogenate hydro-lyase (decarboxylating; L-phenylalanine-forming) | H+ + Pretyrosine → CO2 + H2O + L-Phenylalanine | cytosol | 4.2.1.51 | mca_mca_bin_63425_contig_29678_3833_4636 | -
Isocitrate:NAD+ oxidoreductase (decarboxylating) | NAD + Isocitrate → CO2 + NADH + 2-Oxoglutarate | cytosol | 1.1.1.286, 1.1.1.41 | mca_mca_bin_63425_contig_68155_1129_2061 | -
chorismate pyruvate-lyase (amino-accepting; anthranilate-forming) | NH3 + Chorismate → Pyruvate + H+ + H2O + Anthranilate | cytosol | 4.1.3.27 | mca_mca_bin_63425_contig_40911_1235_2560 | -
(2R,3S)-3-methylmalate:NAD+ oxidoreductase | NAD + D-erythro-3-Methylmalate → CO2 + NADH + 2-Oxobutyrate | cytosol | 1.1.1.85 | mca_mca_bin_63425_contig_68155_1135_2064 | -
D-ribose-5-phosphate aldose-ketose-isomerase | ribose-5-phosphate ⇌ D-Ribulose5-phosphate | cytosol | 5.3.1.6 | mca_mca_bin_63425_contig_42486_853_209 | -
D-ribose-5-phosphate aldose-ketose-isomerase | alpha-D-Ribose 5-phosphate ⇌ D-Ribulose5-phosphate | cytosol | 5.3.1.6 | mca_mca_bin_63425_contig_42486_853_209 | -
1-(5-phospho-D-ribosyl)-ATP:diphosphate phospho-alpha-D-ribosyl-transferase | ATP + PRPP → H+ + PPi + Phosphoribosyl-ATP | cytosol | 2.4.2.17 | - | -
L-Histidinol:NAD+ oxidoreductase | H2O + 2 NAD + L-Histidinol → 3 H+ + 2 NADH + L-Histidine | cytosol | 1.1.1.23 | mca_mca_bin_63425_contig_48151_441_1706 | -
O-phospho-L-homoserine phosphate-lyase (adding water;L-threonine-forming) | H2O + O-Phospho-L-homoserine ⇌ Phosphate + L-Threonine | cytosol | 4.2.3.1 | mca_mca_bin_63425_contig_171203_2258_3289 | -
2-Phospho-D-glycerate 2,3-phosphomutase | 2-Phospho-D-glycerate ⇌ 3-Phosphoglycerate | cytosol | 5.4.2.1, 2.7.5.3 | mca_mca_bin_63425_contig_153007_8527_7352 | -
ATP:3-phospho-D-glycerate 1-phosphotransferase | ATP + 3-Phosphoglycerate ⇌ ADP + 1,3-Bisphospho-D-glycerate | cytosol | 2.7.2.3 | mca_mca_bin_63425_contig_50764_2112_913 | -
D-Glyceraldehyde-3-phosphate:NADP+ oxidoreductase(phosphorylating) | H+ + NADPH + 1,3-Bisphospho-D-glycerate → Phosphate + NADP + Glyceraldehyde3-phosphate | cytosol | 1.2.1.13 | mca_mca_bin_63425_contig_75396_1853_3250 | -
(1S,2R)-1-C-(indol-3-yl)glycerol 3-phosphate D-glyceraldehyde-3-phosphate-lyase | Indoleglycerol phosphate ⇌ indol + Glyceraldehyde3-phosphate | cytosol | 4.2.1.20 | mca_mca_bin_63425_contig_21756_1_939 or mca_mca_bin_63425_contig_72560_815_1729 | -
L-serine hydro-lyase (adding indole; L-tryptophan-forming) | L-Serine + indol → H2O + L-Tryptophan | cytosol | 4.2.1.20 | mca_mca_bin_63425_contig_21756_1_939 or mca_mca_bin_63425_contig_72560_815_1729 | -
Chorismate pyruvatemutase | Chorismate → Prephenate | cytosol | 5.4.99.5 | mca_mca_bin_63425_contig_29678_3833_4636 | -
(1R,2S)-1-hydroxybutane-1,2,4-tricarboxylate:NAD+ oxidoreductase (decarboxylating) | NAD + Homoisocitrate → CO2 + NADH + 2-Oxoadipate | cytosol | 1.1.1.87, 1.1.1.155 | mca_mca_bin_63425_contig_68155_1123_2058 | -
L-Aspartate-4-semialdehyde:NADP+ oxidoreductase (phosphorylating) | Phosphate + NADP + L-Aspartate4-semialdehyde ⇌ H+ + NADPH + 4-Phospho-L-aspartate | cytosol | 1.2.1.11 | mca_mca_bin_63425_contig_75396_1853_3250 | -
Shikimate:NADP+ 3-oxidoreductase | NADP + Shikimate ⇌ H+ + NADPH + 3-Dehydroshikimate | cytosol | 1.1.1.25 | mca_mca_bin_63425_contig_2602_925_152 | -
Shikimate:NADP+ 5-oxidoreductase | NADP + Shikimate ⇌ H+ + NADPH + 5-Dehydroshikimate | cytosol | 1.1.1.25 | mca_mca_bin_63425_contig_2602_925_152 | -
L-Histidinol:NAD+ oxidoreductase | NAD + L-Histidinol ⇌ H+ + NADH + L-Histidinal | cytosol | 1.1.1.23 | mca_mca_bin_63425_contig_48151_441_1706 | -
L-Histidinal:NAD+ oxidoreductase | H2O + NAD + L-Histidinal → 2 H+ + NADH + L-Histidine | cytosol | 1.1.1.23 | mca_mca_bin_63425_contig_48151_441_1706 | -
2-Dehydro-3-deoxy-D-arabino-heptonate 7-phosphate phosphate-lyase (cyclyzing) | DAHP → Phosphate + 5-Dehydroquinate | cytosol | 4.2.3.4, 4.6.1.3 | mca_mca_bin_63425_contig_107309_2348_1227 | -
L-glutamate-5-semialdehyde:NADP+ 5-oxidoreductase (phosphorylating) | H+ + NADPH + L-Glutamyl 5-phosphate → Phosphate + NADP + L-Glutamate5-semialdehyde | cytosol | 1.2.1.41 | mca_mca_bin_63425_contig_173285_616_1623 | -
D-erythro-1-(Imidazol-4-yl)glycerol 3-phosphate hydro-lyase | D-erythro-imidazol-glycerol-phosphate → H2O + imidazole acetol-phosphate | cytosol | 4.2.1.19 | mca_mca_bin_63425_contig_5220_4197_3625 | -
3-Phospho-D-erythronate hydro-lyase | 3-Phospho-D-erythronate ⇌ H2O + Phosphoenol-4-deoxy-3-tetrulosonate | cytosol | 4.2.1.11 | mca_mca_bin_63425_contig_30677_1913_696 | -
(S)-4-Amino-5-oxopentanoate:NADP+ 5-oxidoreductase | NADPH + L-Glutamyl 1-phosphate → Phosphate + NADP + L-Glutamate1-semialdehyde | cytosol | 1.2.1.41 | mca_mca_bin_63425_contig_173285_616_1623 | -
3-Isopropylmalate:NAD+ oxidoreductase | NAD + 3-Isopropylmalate ⇌ H+ + NADH + 2-isopropyl-3-oxosuccinate | cytosol | 1.1.1.85 | mca_mca_bin_63425_contig_68155_1135_2064 | -
ATP:L-selenomethione S-adenosyltransferase | H2O + ATP + Selenomethionine → H+ + Phosphate + PPi + Se-Adenosylselenomethionine | cytosol | 2.5.1.6, 2.4.2.13 | mca_mca_bin_63425_contig_130548_426_1610 | -
O-Phospho-4-hydroxy-L-threonine phospho-lyase (adding water) | H2O + 4-(Phosphonooxy)-threonine ⇌ Phosphate + 4-Hydroxy-L-threonine | cytosol | 4.2.3.1 | mca_mca_bin_63425_contig_171203_2258_3289 | -
3-isopropylmalate dehydrogenase | NAD + 3-Isopropylmalate → CO2 + NADH + 4MOP | cytosol | 1.1.1.85 | mca_mca_bin_63425_contig_68155_1135_2064 | -
(R)-2,3-Dihydroxy-3-methylbutanoate hydro-lyase | (2R)-2,3-dihydroxy-3-methylbutanoate → H2O + 3-Methyl-2-oxobutanoate | cytosol | 4.2.1.9 | mca_mca_bin_63425_contig_142037_5189_3591 | -
glutamine synthetase, putative | ATP + NH3 + Undecaprenyl-diphospho-N-acetylmuramoyl-(N-acetylglucosamine)-L-alanyl-D-glutamyl-L-lysyl-D-alanyl-D-alanine → H+ + ADP + Phosphate + Undecaprenyl-diphospho-N-acetylmuramoyl-(N-acetylglucosamine)-L-alanyl-D-glutaminyl-L-lysyl-D-alanyl-D-alanine | cytosol | 6.3.1.2 | mca_mca_bin_63425_contig_164218_1091_2416 | -
glutamine synthetase, putative | ATP + NH3 + Undecaprenyl-diphospho-N-acetylmuramoyl--N-acetylglucosamine-L-ala-D-glu-meso-2-6-diaminopimeloyl-D-ala-D-ala → H+ + ADP + Phosphate + Undecaprenyl-diphospho-N-acetylmuramoyl-(N-acetylglucosamine)-L-alanyl-D-glutaminyl-meso-2,6-diaminopimeloyl-D-alanyl-D-alanine | cytosol | 6.3.1.2 | mca_mca_bin_63425_contig_164218_1091_2416 | -
5,10-Methylenetetrahydrofolate:glycine hydroxymethyltransferase | H2O + Glycine + 5-10-Methylenetetrahydrofolate ⇌ L-Serine + Tetrahydrofolate | cytosol | 2.1.2.1 | mca_mca_bin_63425_contig_85926_1949_810 | -
L-serine hydro-lyase [adding 1-C-(indol-3-yl)glycerol 3-phosphate; L-tryptophan and glyceraldehyde-3-phosphate-forming] | L-Serine + Indoleglycerol phosphate → H2O + L-Tryptophan + Glyceraldehyde3-phosphate | cytosol | 4.2.1.20 | mca_mca_bin_63425_contig_21756_1_939 or mca_mca_bin_63425_contig_72560_815_1729 | -
5,10-methylenetetrahydromethanopterin:glycine hydroxymethyltransferase | L-Serine + H4MPT → H2O + Glycine + 5,10-Methylenetetrahydromethanopterin | cytosol | 2.1.2.1 | mca_mca_bin_63425_contig_85926_1949_810 | - Closed in the default model.

Genes: mca_mca_bin_63425_contig_133388_1991_420, mca_mca_bin_63425_contig_167499_1634_54, mca_mca_bin_63425_contig_130548_426_1610, mca_mca_bin_63425_contig_164218_1091_2416, mca_mca_bin_63425_contig_136172_4913_3591, mca_mca_bin_63425_contig_92596_1_1467, mca_mca_bin_63425_contig_180027_48_1082, mca_mca_bin_63425_contig_160327_560_1816, mca_mca_bin_63425_contig_30677_1913_696, mca_mca_bin_63425_contig_21756_1_939, mca_mca_bin_63425_contig_72560_815_1729, mca_mca_bin_63425_contig_29678_3833_4636, mca_mca_bin_63425_contig_11474_1425_334, mca_mca_bin_63425_contig_68155_1129_2061, mca_mca_bin_63425_contig_85926_1949_810, mca_mca_bin_63425_contig_40911_1235_2560, mca_mca_bin_63425_contig_68155_1135_2064, mca_mca_bin_63425_contig_42486_853_209, mca_mca_bin_63425_contig_75396_1853_3250, mca_mca_bin_63425_contig_166125_234_1280, mca_mca_bin_63425_contig_108307_3220_1853, mca_mca_bin_63425_contig_29485_2178_1285, mca_mca_bin_63425_contig_86160_1306_2970, mca_mca_bin_63425_contig_48151_441_1706, mca_mca_bin_63425_contig_142037_5189_3591, mca_mca_bin_63425_contig_42065_1510_380, mca_mca_bin_63425_contig_66953_671_2143, mca_mca_bin_63425_contig_171203_2258_3289, mca_mca_bin_63425_contig_50764_2112_913, mca_mca_bin_63425_contig_153007_8527_7352, mca_mca_bin_63425_contig_180027_3_1082, mca_mca_bin_63425_contig_68155_1123_2058, mca_mca_bin_63425_contig_118827_6793_5657, mca_mca_bin_63425_contig_8954_996_52, mca_mca_bin_63425_contig_2602_925_152, mca_mca_bin_63425_contig_140940_195_1052, mca_mca_bin_63425_contig_24550_1940_1026, mca_mca_bin_63425_contig_107309_2348_1227, mca_mca_bin_63425_contig_11474_1416_334, mca_mca_bin_63425_contig_173285_616_1623, mca_mca_bin_63425_contig_5220_4197_3625, mca_mca_bin_63425_contig_181149_1188_82, mca_mca_bin_63425_contig_125813_1361_2371, mca_mca_bin_63425_contig_180027_48_1085